One subsystem of FNED7-bin-1_model_KBase_model (celawson87/reverseEcology), a genome-scale metabolic model of an organism or community that the file does not name: 11 reactions and 10 genes.
The model file names no subsystems; reactions are grouped by the subsystem or pathway that their identifiers have in BiGG, VMH, KEGG or MetaCyc, so a group may be only a fragment of its pathway.

1. CoA:apo-[acyl-carrier-protein] pantetheinephosphotransferase, EC 2.7.8.-, 2.7.8.7
   CoA + apo-ACP <-> Adenosine 3-5-bisphosphate + ACP  (cytosol_0)
   Genes: FNED7-bin-1.genome.CDS.1675

2. ATP:pantothenate 4'-phosphotransferase, EC 2.7.1.33
   ATP + PAN <-> ADP + H+ + 4-phosphopantothenate  (cytosol_0)
   Genes: FNED7-bin-1.genome.CDS.1833

3. 4 Phosphopantothenate L cysteine ligase, EC 6.3.2.5
   CTP + L-Cysteine + 4-phosphopantothenate -> PPi + CMP + 2 H+ + (R)-4'-Phosphopantothenoyl-L-cysteine  (cytosol_0)
   Genes: FNED7-bin-1.genome.CDS.2829

4. N-[(R)-4'-Phosphopantothenoyl]-L-cysteine carboxy-lyase, EC 4.1.1.36
   H+ + (R)-4'-Phosphopantothenoyl-L-cysteine -> CO2 + Phosphopantetheine  (cytosol_0)
   Genes: (FNED7-bin-1.genome.CDS.2829) and (FNED7-bin-1.genome.CDS.2829)

5. ATP:pantetheine-4'-phosphate adenylyltransferase, EC 2.7.7.3
   ATP + Phosphopantetheine <-> PPi + Dephospho-CoA  (cytosol_0)
   Genes: ((FNED7-bin-1.genome.CDS.2975)) or ((FNED7-bin-1.genome.CDS.1918))

6. ATP:dephospho-CoA 3'-phosphotransferase, EC 2.7.1.24
   ATP + Dephospho-CoA -> ADP + CoA + H+  (cytosol_0)
   Genes: FNED7-bin-1.genome.CDS.2620

7. 4 Phosphopantothenate L cysteine ligase, EC 6.3.2.5, 6.3.2.51
   ATP + L-Cysteine + 4-phosphopantothenate -> PPi + AMP + 2 H+ + (R)-4'-Phosphopantothenoyl-L-cysteine  (cytosol_0)
   Genes: FNED7-bin-1.genome.CDS.2829

8. Pantoate NADP 2 oxidoreductase, EC 1.1.1.169
   NADP + Pantoate <-> NADPH + H+ + 2-Dehydropantoate  (cytosol_0)
   Genes: FNED7-bin-1.genome.CDS.2126

9. 5 10 Methylenetetrahydrofolate 3 methyl 2 oxobutanoate hydroxymethyltransferase, EC 2.1.2.11
   H2O + 3-Methyl-2-oxobutanoate + 5-10-Methylenetetrahydrofolate <-> Tetrahydrofolate + 2-Dehydropantoate  (cytosol_0)
   Genes: ((FNED7-bin-1.genome.CDS.2730)) or ((FNED7-bin-1.genome.CDS.1652))

10. 2,3-Dihydroxy-3-methylbutanoate:NADP+ oxidoreductase (isomerizing), EC 1.1.1.86
   NADPH + H+ + ALCTT <-> NADP + 2,3-Dihydroxy-isovalerate  (cytosol_0)
   Genes: ((FNED7-bin-1.genome.CDS.2126)) or ((FNED7-bin-1.genome.CDS.2126))

11. 2,3-Dihydroxy-3-methylbutanoate hydro-lyase, EC 4.2.1.9
   2,3-Dihydroxy-isovalerate -> H2O + 3-Methyl-2-oxobutanoate  (cytosol_0)
   Genes: FNED7-bin-1.genome.CDS.2129

Genes: FNED7-bin-1.genome.CDS.2829, FNED7-bin-1.genome.CDS.2129, FNED7-bin-1.genome.CDS.2620, FNED7-bin-1.genome.CDS.2975, FNED7-bin-1.genome.CDS.1918, FNED7-bin-1.genome.CDS.1675, FNED7-bin-1.genome.CDS.1833, FNED7-bin-1.genome.CDS.2126, FNED7-bin-1.genome.CDS.2730, FNED7-bin-1.genome.CDS.1652

Subsystem: Pantothenate and CoA biosynthesis